Galactose metabolism in Fusobacterium russii ATCC 25533
Subsystem of AGORA 1.03 Fusobacterium russii ATCC 25533, a genome-scale metabolic model of Fusobacterium russii ATCC 25533. It holds 5 reactions and 5 genes.

1. 2-dehydro-3-deoxy-6-phosphogalactonate aldolase (DDPGALA), EC 4.1.2.21, 4.1.2.55
   2-Dehydro-3-deoxy-D-galactonate 6-phosphate <=> Glyceraldehyde 3-phosphate + pyruvate  (cytosol)
   Genes: g.31680.CDS.1015

2. Galactokinase (GALK)
   ATP + D-Galactose => ADP + (2R,3R,4S,5R,6R)-3,4,5-trihydroxy-6-(hydroxymethyl)oxan-2-yl phosphate + H+  (cytosol)
   Genes: g.31680.CDS.991

3. Galactose-1-Phosphate Uridylyltransferase (GALT), EC 2.7.7.10, 2.7.7.64
   (2R,3R,4S,5R,6R)-3,4,5-trihydroxy-6-(hydroxymethyl)oxan-2-yl phosphate + H+ + UTP <=> Diphosphate + UDP-D-galactose(2-)  (cytosol)
   Genes: g.31680.CDS.1067

4. UDPglucose 4-Epimerase (UDPG4E), EC 5.1.3.2
   UDPglucose <=> UDP-D-galactose(2-)  (cytosol)
   Genes: g.31680.CDS.1240

5. UTP-Glucose-1-Phosphate Uridylyltransferase (GALU)
   D-Glucose 1-phosphate + H+ + UTP <=> Diphosphate + UDPglucose  (cytosol)
   Genes: g.31680.CDS.1251

Genes: g.31680.CDS.1015, g.31680.CDS.991, g.31680.CDS.1067, g.31680.CDS.1251, g.31680.CDS.1240